One subsystem of lane122s000605_bin.2.o (franciscozorrilla/soil_auxo), a genome-scale metabolic model of an organism or community that the file does not name: 111 reactions and 72 genes.
The model file names no subsystems; reactions are grouped by the subsystem or pathway that their identifiers have in BiGG, VMH, KEGG or MetaCyc, so a group may be only a fragment of its pathway.

- (S)-Propane-1,2-diol [extracellular space] <=> (S)-Propane-1,2-diol [cytosol]. S-Propane-1,2-diol facilitated transport, encoded by k141_27994_flag_1_multi_4_0000_len_3355_3.
- H+ + L-Lactaldehyde + Nicotinamide adenine dinucleotide - reduced <=> (S)-Propane-1,2-diol + Nicotinamide adenine dinucleotide in the cytosol. Lacaldehyde reductase (S-propane-1,2-diol forming) (EC 1.1.1.77), encoded by k141_321995_flag_1_multi_7_0000_len_11350_7 or k141_379265_flag_1_multi_5_9531_len_8981_8.
- 2-Dehydro-D-gluconate + H+ + Nicotinamide adenine dinucleotide - reduced => D-Gluconate + Nicotinamide adenine dinucleotide in the cytosol. 2-dehydro-D-gluconate reductase (NADH), encoded by k141_467916_flag_1_multi_7_0000_len_13332_9.
- 2-Dehydro-D-gluconate + H+ + Nicotinamide adenine dinucleotide phosphate - reduced => D-Gluconate + Nicotinamide adenine dinucleotide phosphate in the cytosol. 2-dehydro-D-gluconate reductase (NADPH) (EC 1.1.1.215), encoded by k141_467916_flag_1_multi_7_0000_len_13332_9.
- N-acetylmuramate 6-phosphate + H2O => N-Acetyl-D-glucosamine 6-phosphate + D-Lactate in the cytosol. N-acetylmuramate 6-phosphate hydrolase (EC 4.2.1.126), encoded by k141_161257_flag_1_multi_6_0000_len_5114_4.
- N-Acetyl-D-glucosamine 6-phosphate + H2O => Acetate + D-Glucosamine 6-phosphate in the cytosol. N-acetylglucosamine-6-phosphate deacetylase (EC 3.5.1.25), encoded by k141_407290_flag_1_multi_6_0000_len_5982_4 or k141_516004_flag_1_multi_7_0000_len_2935_2.
- D-Glucosamine 6-phosphate + H2O => D-Fructose 6-phosphate + Ammonium in the cytosol. Glucosamine-6-phosphate deaminase (EC 3.5.99.6), encoded by k141_250269_flag_1_multi_7_0000_len_11800_4.
- D-Fructose 6-phosphate + H2O => D-Fructose + Phosphate in the cytosol. D-fructose 6-phosphate phosphatase, encoded by k141_467218_flag_1_multi_7_0000_len_16389_15.
- D-Glucose <=> D-Fructose in the cytosol. Xylose isomerase (EC 5.3.1.5), encoded by k141_150805_flag_1_multi_3_0000_len_1546_1.
- D-Mannitol 1-phosphate + Nicotinamide adenine dinucleotide <=> D-Fructose 6-phosphate + H+ + Nicotinamide adenine dinucleotide - reduced in the cytosol. Mannitol-1-phosphate 5-dehydrogenase (EC 1.1.1.17), no gene assigned.
- D-Mannose 6-phosphate <=> D-Fructose 6-phosphate in the cytosol. Mannose-6-phosphate isomerase (EC 5.3.1.8), encoded by k141_439060_flag_1_multi_6_0000_len_5419_2 or k141_467218_flag_1_multi_7_0000_len_16389_10.
- N-Acetylneuraminate => N-Acetyl-D-mannosamine + Pyruvate in the cytosol. N-Acetylneuraminate lyase (EC 4.1.3.3), encoded by k141_144063_flag_1_multi_6_0000_len_19332_2 or k141_501624_flag_1_multi_5_0000_len_13820_5.
- 2-Dehydro-3-deoxy-D-galactonate 6-phosphate <=> Glyceraldehyde 3-phosphate + Pyruvate in the cytosol. 2-dehydro-3-deoxy-6-phosphogalactonate aldolase (EC 4.1.2.21, 4.1.2.55), no gene assigned.
- Methylisocitrate <=> Pyruvate + Succinate in the cytosol. Methylisocitrate lyase (EC 4.1.3.30), encoded by k141_516661_flag_1_multi_5_9931_len_8787_5.
- Propanoyl-CoA + Succinate => Propionate (n-C3:0) + Succinyl-CoA in the cytosol. Propanoyl-CoA: succinate CoA-transferase (EC 2.8.3.1), no gene assigned.
- ADP + Propanoyl phosphate <=> ATP + Propionate (n-C3:0) in the cytosol. Propionate kinase (EC 2.7.2.15), encoded by k141_223309_flag_1_multi_6_0000_len_6452_7 or k141_464341_flag_1_multi_6_0000_len_10786_1.
- Succinyl-CoA => (R)-Methylmalonyl-CoA in the cytosol. Methylmalonyl-CoA mutase (EC 5.4.99.2), encoded by k141_382342_flag_1_multi_5_9444_len_9681_9 and k141_388255_flag_1_multi_6_2235_len_13851_7.
- (R)-Methylmalonyl-CoA <=> (S)-Methylmalonyl-CoA in the cytosol. Methylmalonyl-CoA epimerase (EC 5.1.99.1), no gene assigned.
- H+ + (S)-Methylmalonyl-CoA => CO2 + Propanoyl-CoA in the cytosol. Methylmalonyl-CoA decarboxylase (EC 4.1.1.41, 4.1.1.9), no gene assigned.
- H2O + Oxaloacetate + Propanoyl-CoA => 2-Methylcitrate + Coenzyme A + H+ in the cytosol. 2-methylcitrate synthase (EC 2.3.3.5), encoded by k141_31626_flag_1_multi_6_0000_len_7524_5.
- 2-Methylcitrate => Cis-2-Methylaconitate + H2O in the cytosol. 2-methylcitrate dehydratase (EC 4.2.1.79), encoded by k141_535604_flag_1_multi_6_0000_len_29352_6.
- Cis-2-Methylaconitate + H2O <=> Methylisocitrate in the cytosol. 2-methylisocitrate dehydratase (EC 4.2.1.99), encoded by k141_92586_flag_1_multi_5_0000_len_4507_5.
- Adenosine + H2O => Adenine + D-Ribose in the cytosol. Adenosine hydrolase (EC 3.2.2.1, 3.2.2.7, 3.2.2.8), encoded by k141_200278_flag_1_multi_5_0000_len_24451_7.
- ATP + D-Ribose => ADP + H+ + Alpha-D-Ribose 5-phosphate in the cytosol. Ribokinase (EC 2.7.1.15), encoded by k141_217874_flag_1_multi_4_0000_len_5728_8.
- H2O + Alpha-D-Ribose 5-phosphate => Phosphate + D-Ribose in the cytosol. Ribose 5-phosphate phosphatase, encoded by k141_467218_flag_1_multi_7_0000_len_16389_15.
- D-Glyceraldehyde + H+ + Nicotinamide adenine dinucleotide - reduced <=> Glycerol + Nicotinamide adenine dinucleotide in the cytosol. Alcohol dehydrogenase (glycerol) (EC 1.1.1.21, 1.1.1.72), encoded by k141_435785_flag_1_multi_8_0000_len_22710_2.
- ATP + Glycerol => ADP + Glycerol 3-phosphate + H+ in the cytosol. Glycerol kinase (EC 2.7.1.30), encoded by k141_213851_flag_1_multi_4_0000_len_1705_1.
- Glycerol 3-phosphate + Nicotinamide adenine dinucleotide phosphate <=> Dihydroxyacetone phosphate + H+ + Nicotinamide adenine dinucleotide phosphate - reduced in the cytosol. Glycerol-3-phosphate dehydrogenase (NADP) (EC 1.1.1.94), encoded by k141_459156_flag_1_multi_6_0000_len_15789_9.
- L-Fuculose 1-phosphate <=> Dihydroxyacetone phosphate + L-Lactaldehyde in the cytosol. L-fuculose 1-phosphate aldolase (EC 4.1.2.17), encoded by k141_535604_flag_1_multi_6_0000_len_29352_17.
- L-Rhamnulose 1-phosphate <=> Dihydroxyacetone phosphate + L-Lactaldehyde in the cytosol. Rhamnulose-1-phosphate aldolase (EC 4.1.2.19), no gene assigned.
- H2O + L-Lactaldehyde + Nicotinamide adenine dinucleotide => 2 H+ + L-Lactate + Nicotinamide adenine dinucleotide - reduced in the cytosol. Lactaldehyde dehydrogenase (EC 1.2.1.22), encoded by k141_528114_flag_1_multi_7_0000_len_10168_13.
- Glycerol 3-phosphate + H2O => Glycerol + Phosphate in the cytosol. Glycerol-3-phosphatase (EC 3.1.3.2, 3.1.3.21), encoded by k141_467218_flag_1_multi_7_0000_len_16389_15.
- Butanol + Nicotinamide adenine dinucleotide <=> Butanal + H+ + Nicotinamide adenine dinucleotide - reduced in the cytosol. Alcohol dehydrogenase (butanol) (EC 1.1.1.-), encoded by k141_435785_flag_1_multi_8_0000_len_22710_2.
- Butanal + H2O + Nicotinamide adenine dinucleotide => Butyrate (n-C4:0) + 2 H+ + Nicotinamide adenine dinucleotide - reduced in the cytosol. Aldehyde dehydrogenase (butanal, NAD), encoded by k141_528114_flag_1_multi_7_0000_len_10168_13.
- Acetyl-CoA + Butyrate (n-C4:0) => Acetate + Butanoyl-CoA in the cytosol. Acetyl-CoA:butyrate-CoA transferase (EC 2.8.3.8), encoded by k141_494419_flag_1_multi_6_0000_len_5998_2.
- Acetaldehyde + H2O + Nicotinamide adenine dinucleotide => Acetate + 2 H+ + Nicotinamide adenine dinucleotide - reduced in the cytosol. Aldehyde dehydrogenase (acetaldehyde, NAD) (EC 1.2.1.3, 1.2.1.5), encoded by k141_405764_flag_1_multi_6_0000_len_7216_1 or k141_528114_flag_1_multi_7_0000_len_10168_13.
- Allantoate + 2 H2O + 2 H+ => CO2 + 2 Ammonium + (-)-Ureidoglycolate in the cytosol. Allantoate amidohydrolase (EC 3.5.3.9), encoded by k141_497097_flag_1_multi_7_0000_len_10054_10.
- D-Altronate => 2-Dehydro-3-deoxy-D-gluconate + H2O in the cytosol. Altronate hydrolase (EC 4.2.1.7), encoded by k141_96928_flag_1_multi_6_0000_len_6888_3.
- 2-Dehydro-3-deoxy-D-gluconate + ATP => 2-Dehydro-3-deoxy-D-gluconate 6-phosphate + ADP + H+ in the cytosol. 2-dehydro-3-deoxygluconokinase (EC 2.7.1.178, 2.7.1.45), encoded by k141_437752_flag_1_multi_6_0000_len_4286_5.
- Cyclic diguanosine monophosphate + H2O => 5-Phosphoguanylyl(3->5)guanosine + H+ in the cytosol. 3,5-cyclic-nucleotide phosphodiesterase, encoded by k141_102516_flag_1_multi_7_0000_len_26470_14 or k141_126496_flag_1_multi_6_0000_len_8793_6 or k141_424252_flag_1_multi_7_0000_len_6734_5 or k141_475248_flag_1_multi_9_0000_len_4916_4 or k141_508930_flag_1_multi_6_0000_len_7640_1 or k141_524157_flag_1_multi_5_0000_len_1633_1.
- Cytidine + H2O => Cytosine + D-Ribose in the cytosol. Cytidine hydrolase (EC 3.2.2.3, 3.2.2.8), encoded by k141_200278_flag_1_multi_5_0000_len_24451_7 or k141_324682_flag_1_multi_5_0000_len_5501_2.
- Diacetylchitobiose-6-phosphate + H2O => N-Acetyl-D-glucosamine 6-phosphate + N-Acetyl-D-glucosamine in the cytosol. Diacetylchitobiose-6-phosphate hydrolase, no gene assigned.
- Dihydroxyacetone + Phosphoenolpyruvate => Dihydroxyacetone phosphate + Pyruvate in the cytosol. Dihydroxyacetone phosphotransferase (EC 2.7.1.121), encoded by k141_413306_flag_1_multi_7_0000_len_11804_7.
- 2,5-diketo-D-gluconate + H+ + Nicotinamide adenine dinucleotide phosphate - reduced => 2-Dehydro-L-gulonate + Nicotinamide adenine dinucleotide phosphate in the cytosol. 2,5-diketo-D-gluconate reductase, no gene assigned.
- 2-Dehydro-L-gulonate + H+ + Nicotinamide adenine dinucleotide - reduced => D-Gluconate + Nicotinamide adenine dinucleotide in the cytosol. 2-Dehydro-L-gulonate reductase to gluconate (NADH), encoded by k141_117694_flag_1_multi_5_0000_len_2041_4 or k141_467916_flag_1_multi_7_0000_len_13332_9.
- 2-Dehydro-L-gulonate + H+ + Nicotinamide adenine dinucleotide phosphate - reduced => D-Gluconate + Nicotinamide adenine dinucleotide phosphate in the cytosol. 2-Dehydro-L-gulonate reductase to gluconate (NADPH), encoded by k141_117694_flag_1_multi_5_0000_len_2041_4 or k141_467916_flag_1_multi_7_0000_len_13332_9.
- 2-Dehydro-L-gulonate + H+ + Nicotinamide adenine dinucleotide - reduced => L-Idonate + Nicotinamide adenine dinucleotide in the cytosol. 2-dehydro-L-gulonate reductase (NADH), encoded by k141_117694_flag_1_multi_5_0000_len_2041_4 or k141_467916_flag_1_multi_7_0000_len_13332_9.
- 5-Dehydro-D-gluconate + H+ + Nicotinamide adenine dinucleotide - reduced <=> L-Idonate + Nicotinamide adenine dinucleotide in the cytosol. L-idonate 5-dehydrogenase (EC 1.1.1.264, 1.1.1.366), no gene assigned.
- 2-Dehydro-L-gulonate + H+ + Nicotinamide adenine dinucleotide phosphate - reduced => L-Idonate + Nicotinamide adenine dinucleotide phosphate in the cytosol. 2-dehydro-L-gulonate reductase (NADPH), encoded by k141_117694_flag_1_multi_5_0000_len_2041_4 or k141_467916_flag_1_multi_7_0000_len_13332_9.
- 2,5-diketo-D-gluconate + H+ + Nicotinamide adenine dinucleotide - reduced => 5-Dehydro-D-gluconate + Nicotinamide adenine dinucleotide in the cytosol. 2,5-diketo-D-gluconate reductase (NADH), encoded by k141_117694_flag_1_multi_5_0000_len_2041_4 or k141_467916_flag_1_multi_7_0000_len_13332_9.
- 5-Dehydro-D-gluconate + H+ + Nicotinamide adenine dinucleotide phosphate - reduced => D-Gluconate + Nicotinamide adenine dinucleotide phosphate in the cytosol. 5-dehydro-D-gluconate reductase (EC 1.1.1.69), encoded by k141_203796_flag_1_multi_6_0000_len_6154_6.
- 2,5-diketo-D-gluconate + H+ + Nicotinamide adenine dinucleotide phosphate - reduced => 5-Dehydro-D-gluconate + Nicotinamide adenine dinucleotide phosphate in the cytosol. 2,5-diketo-D-gluconate reductase (NADPH) (EC 1.1.1.215), encoded by k141_117694_flag_1_multi_5_0000_len_2041_4 or k141_467916_flag_1_multi_7_0000_len_13332_9.
- H2O + Sucrose 6-phosphate => D-Fructose + D-Glucose 6-phosphate in the cytosol. Beta-fructofuranosidase (EC 3.2.1.26), no gene assigned.
- D-Glucose 1-phosphate <=> D-Glucose 6-phosphate in the cytosol. Phosphoglucomutase (EC 5.4.2.2, 5.4.2.5, 5.4.2.8), encoded by k141_101696_flag_1_multi_6_0000_len_9235_5 or k141_156543_flag_1_multi_5_0000_len_8700_3.
- D-Glucose 6-phosphate + UDPglucose => H+ + Alpha,alpha'-Trehalose 6-phosphate + UDP in the cytosol. Alpha,alpha-trehalose-phosphate synthase (UDP-forming) (EC 2.4.1.15), no gene assigned.
- ATP + D-Fructose 1-phosphate => ADP + D-Fructose 1,6-bisphosphate + H+ in the cytosol. Fructose-1-phosphate kinase (EC 2.7.1.56), no gene assigned.
- Alpha-D-Galactose 1-phosphate + H2O => D-Galactose + Phosphate in the periplasm. D-galactose 1-phosphatase (EC 3.1.3.94), encoded by k141_205735_flag_1_multi_7_0000_len_7787_4.
- D-Galactarate => 5-Dehydro-4-deoxy-D-glucarate + H2O in the cytosol. Galactarate dehydratase (EC 4.2.1.42), encoded by k141_96928_flag_1_multi_6_0000_len_6888_3.
- 5-Dehydro-4-deoxy-D-glucarate => 2-Hydroxy-3-oxopropanoate + Pyruvate in the cytosol. 5-dehydro-4-deoxyglucarate aldolase (EC 4.1.2.20), encoded by k141_356255_flag_1_multi_6_0000_len_1582_3.
- 2-Hydroxy-3-oxopropanoate + H+ + Nicotinamide adenine dinucleotide - reduced <=> (R)-Glycerate + Nicotinamide adenine dinucleotide in the cytosol. Tartronate semialdehyde reductase (EC 1.1.1.60), encoded by k141_426820_flag_1_multi_6_0000_len_4690_1.
- D-Galactonate => 2-Dehydro-3-deoxy-D-galactonate + H2O in the cytosol. Galactonate dehydratase (EC 4.2.1.140, 4.2.1.6), encoded by k141_225207_flag_1_multi_8_0000_len_23845_14.
- 2-Dehydro-3-deoxy-D-galactonate + ATP => 2-Dehydro-3-deoxy-D-galactonate 6-phosphate + ADP + H+ in the cytosol. 2-dehydro-3-deoxygalactonokinase (EC 2.7.1.178, 2.7.1.58), no gene assigned.
- H2O + Melibiose => D-Galactose + D-Glucose in the cytosol. A-galactosidase (melibiose) (EC 3.2.1.22), encoded by k141_355347_flag_1_multi_5_0000_len_5143_4.
- ATP + D-Galactose <=> ADP + Alpha-D-Galactose 1-phosphate + H+ in the cytosol. Galactokinase (EC 2.7.1.6), no gene assigned.
- D-Glucarate => 5-Dehydro-4-deoxy-D-glucarate + H2O in the cytosol. Glucarate dehydratase (EC 4.2.1.40), encoded by k141_128535_flag_1_multi_5_9970_len_19969_17.
- Glycolate + Menaquinone 8 => Glyoxylate + Menaquinol 8 in the cytosol. Glycolate oxidase, encoded by k141_536835_flag_1_multi_5_0000_len_6755_2.
- D-Galacturonate <=> D-Tagaturonate in the cytosol. Glucuronate isomerase (D-galacturonate) (EC 5.3.1.12), encoded by k141_537957_flag_1_multi_6_0000_len_7848_1.
- D-Altronate + Nicotinamide adenine dinucleotide <=> H+ + Nicotinamide adenine dinucleotide - reduced + D-Tagaturonate in the cytosol. Tagaturonate reductase (EC 1.1.1.58), encoded by k141_257037_flag_1_multi_8_0000_len_7296_8.
- (3S)-3-Hydroxyadipyl-CoA + Nicotinamide adenine dinucleotide <=> H+ + Nicotinamide adenine dinucleotide - reduced + 3-Oxoadipyl-CoA in the cytosol. 3-hydroxyadipyl-CoA dehydrogenase (NAD+) (EC 1.1.1.157, 1.1.1.35), no gene assigned.
- 3-Phosphohydroxypyruvate + H2O => Hydroxypyruvate + Phosphate in the cytosol. 3-phosphohydroxypyruvate phosphatase, no gene assigned.
- H+ + Hydroxypyruvate + Nicotinamide adenine dinucleotide - reduced => (R)-Glycerate + Nicotinamide adenine dinucleotide in the cytosol. Hydroxypyruvate reductase (NADH) (EC 1.1.1.26, 1.1.1.29, 1.1.1.81), encoded by k141_117694_flag_1_multi_5_0000_len_2041_4 or k141_359453_flag_1_multi_3_0000_len_6806_6 or k141_467916_flag_1_multi_7_0000_len_13332_9.
- H+ + Hydroxypyruvate + Nicotinamide adenine dinucleotide phosphate - reduced => (R)-Glycerate + Nicotinamide adenine dinucleotide phosphate in the cytosol. Hydroxypyruvate reductase (NADPH) (EC 1.1.1.79, 1.1.1.81), encoded by k141_117694_flag_1_multi_5_0000_len_2041_4 or k141_467916_flag_1_multi_7_0000_len_13332_9.
- Acetyl-CoA + Hexanoate (n-C6:0) => Acetate + Hexanoyl-CoA (n-C6:0CoA) in the cytosol. Acetyl-CoA:hexanoate-CoA transferase (EC 2.8.3.8), encoded by k141_494419_flag_1_multi_6_0000_len_5998_2.
- Myo-Inositol + O2 <=> D-Glucuronate + H2O + H+ in the cytosol. Myo-Inositol:oxygen oxidoreductase (EC 1.13.99.1), no gene assigned.
- D-Glucuronate <=> D-Fructuronate in the cytosol. Glucuronate isomerase (D-glucuronate) (EC 5.3.1.12), encoded by k141_537957_flag_1_multi_6_0000_len_7848_1.
- D-Malate + Nicotinamide adenine dinucleotide => CO2 + Nicotinamide adenine dinucleotide - reduced + Pyruvate in the cytosol. Malate decarboxylating oxidoreductase (decarboxylating) (EC 1.1.1.83), encoded by k141_236237_flag_1_multi_5_0000_len_13045_4.
- Flavin adenine dinucleotide oxidized + Isovaleryl-CoA <=> 3-Methylbut-2-enoyl-CoA + Flavin adenine dinucleotide reduced in the cytosol. 3-Methylbutanoyl-CoA:(acceptor) 2,3-oxidoreductase (EC 1.3.8.4, 1.3.8.7, 1.3.99.10), no gene assigned.
- 2-Oxobutanoate + Coenzyme A => Formate + Propanoyl-CoA in the cytosol. 2-Oxobutanoate formate lyase (EC 2.3.1.54), encoded by k141_108957_flag_1_multi_1_0000_len_1666_1.
- Formyl-CoA(4-) + Oxalate <=> Formate + Oxalyl-CoA in the cytosol. Formyl-CoA Transferase (EC 2.8.3.16), encoded by k141_355051_flag_1_multi_6_0000_len_12856_12.
- H+ + Oxalyl-CoA => CO2 + Formyl-CoA(4-) in the cytosol. Oxalyl-CoA decarboxylase (EC 4.1.1.8), encoded by k141_355051_flag_1_multi_6_0000_len_12856_11.
- D-Mannose 1-phosphate <=> D-Mannose 6-phosphate in the cytosol. Phosphomannomutase (EC 5.4.2.8), encoded by k141_157832_flag_1_multi_6_0000_len_10274_14 or k141_479834_flag_1_multi_7_0000_len_9644_2.
- H2O + D-Mannose 6-phosphate => D-Mannose + Phosphate in the cytosol. Mannose 6-phosphate phosphatase, encoded by k141_467218_flag_1_multi_7_0000_len_16389_15.
- ATP + D-Mannose => ADP + H+ + D-Mannose 6-phosphate in the cytosol. Hexokinase (D-mannose:ATP) (EC 2.7.1.1, 2.7.1.7), no gene assigned.
- L-Rhamnose <=> L-Rhamnulose in the cytosol. L-rhamnose isomerase (EC 5.3.1.14), no gene assigned.
- ATP + L-Rhamnulose => ADP + H+ + L-Rhamnulose 1-phosphate in the cytosol. Rhamnulokinase (EC 2.7.1.5), encoded by k141_42305_flag_1_multi_6_0000_len_18054_7.
- H2O + Trehalose => 2 D-Glucose in the periplasm. Alpha,alpha-trehalase (periplasm) (EC 3.2.1.28), no gene assigned.
- UDPglucose <=> UDPgalactose in the cytosol. UDPglucose 4-epimerase (EC 5.1.3.2), encoded by k141_404556_flag_1_multi_6_0000_len_9190_4 or k141_442802_flag_1_multi_7_0000_len_15083_10.
- H2O + Uridine => D-Ribose + Uracil in the cytosol. Uridine hydrolase (EC 3.2.2.3), encoded by k141_200278_flag_1_multi_5_0000_len_24451_7 or k141_324682_flag_1_multi_5_0000_len_5501_2.
- Flavin adenine dinucleotide oxidized + Pentanoyl-CoA <=> Flavin adenine dinucleotide reduced + Pent-2-enoyl-CoA in the cytosol. Acyl-CoA dehydrogenase (pentanoyl-CoA), encoded by k141_382342_flag_1_multi_5_9444_len_9681_3.
- D-Xylose <=> D-Xylulose in the cytosol. Xylose isomerase (EC 5.3.1.5), encoded by k141_150805_flag_1_multi_3_0000_len_1546_1.
- ATP + D-Xylulose => ADP + H+ + D-Xylulose 5-phosphate in the cytosol. Xylulokinase (EC 2.7.1.17), encoded by k141_379951_flag_1_multi_6_0000_len_13030_8.
- Maltose + Maltotriose => D-Glucose + Maltotetraose in the cytosol. Amylomaltase (maltotriose) (EC 2.4.1.25), encoded by k141_372023_flag_1_multi_6_0000_len_2704_1.
- Maltose + Maltotetraose => D-Glucose + Maltopentaose in the cytosol. Amylomaltase (maltotetraose) (EC 2.4.1.25), encoded by k141_372023_flag_1_multi_6_0000_len_2704_1.
- Maltose + Maltopentaose => D-Glucose + Maltohexaose in the cytosol. Amylomaltase (maltopentaose) (EC 2.4.1.25), encoded by k141_372023_flag_1_multi_6_0000_len_2704_1.
- Maltose + Maltohexaose => D-Glucose + Maltoheptaose in the cytosol. Amylomaltase (maltohexaose) (EC 2.4.1.25), encoded by k141_372023_flag_1_multi_6_0000_len_2704_1.
- H2O + Maltoheptaose => D-Glucose + Maltohexaose in the cytosol. Maltodextrin glucosidase (maltoheptaose) (EC 3.2.1.20), encoded by k141_355347_flag_1_multi_5_0000_len_5143_4.
- H2O + Maltohexaose => D-Glucose + Maltopentaose in the cytosol. Maltodextrin glucosidase (maltohexaose) (EC 3.2.1.20), encoded by k141_355347_flag_1_multi_5_0000_len_5143_4.
- H2O + Maltopentaose => D-Glucose + Maltotetraose in the cytosol. Maltodextrin glucosidase (maltopentaose) (EC 3.2.1.20, 3.2.1.74), encoded by k141_355347_flag_1_multi_5_0000_len_5143_4.
- H2O + Maltotetraose => D-Glucose + Maltotriose in the cytosol. Maltodextrin glucosidase (maltotetraose), encoded by k141_355347_flag_1_multi_5_0000_len_5143_4.
- H2O + Maltotriose => D-Glucose + Maltose in the cytosol. Maltodextrin glucosidase (maltotriose) (EC 3.2.1.20), encoded by k141_355347_flag_1_multi_5_0000_len_5143_4.
- Trehalose <=> Maltose in the cytosol. Maltose trehalose isomerase (EC 5.4.99.16), encoded by k141_210772_flag_1_multi_7_0000_len_6469_3.
- Maltotetraose => Maltosyltrehalose in the cytosol. Maltooligosyltrehalose synthase (maltotetraose), encoded by k141_56833_flag_1_multi_6_0000_len_10821_2.
- H2O + Maltosyltrehalose => Maltose + Trehalose in the cytosol. Maltooligosyltrehalose trehalohydrolase (maltosyltrehalose), encoded by k141_56833_flag_1_multi_6_0000_len_10821_4.
- Maltopentaose => Maltotriosyltrehalose in the cytosol. Maltooligosyltrehalose synthase (maltopentaose), encoded by k141_56833_flag_1_multi_6_0000_len_10821_2.
- H2O + Maltotriosyltrehalose => Maltotriose + Trehalose in the cytosol. Maltooligosyltrehalose trehalohydrolase (maltotriosyltrehalose), encoded by k141_56833_flag_1_multi_6_0000_len_10821_4.
- Maltohexaose => Maltotetraosyltrehalose in the cytosol. Maltooligosyltrehalose synthase (maltohexaose), encoded by k141_56833_flag_1_multi_6_0000_len_10821_2.
- H2O + Maltotetraosyltrehalose => Maltotetraose + Trehalose in the cytosol. Maltooligosyltrehalose trehalohydrolase (maltotetraosyltrehalose), encoded by k141_56833_flag_1_multi_6_0000_len_10821_4.
- Maltoheptaose => Maltopentaosyltrehalose in the cytosol. Maltooligosyltrehalose synthase (maltoheptaose), encoded by k141_56833_flag_1_multi_6_0000_len_10821_2.
- H2O + Maltopentaosyltrehalose => Maltopentaose + Trehalose in the cytosol. Maltooligosyltrehalose trehalohydrolase (maltopentaosyltrehalose), encoded by k141_56833_flag_1_multi_6_0000_len_10821_4.
- ATP + Coenzyme A + Phenylacetic acid => AMP + Phenylacetyl-CoA + Diphosphate in the cytosol. Phenylacetate-CoA ligase (EC 6.2.1.30), encoded by k141_435785_flag_1_multi_8_0000_len_22710_18.
- H2O + Phenylacetyl-CoA => Coenzyme A + H+ + Phenylacetic acid in the cytosol. Phenylacetyl-CoA thioesterase, no gene assigned.

Subsystem: Alternate Carbon Metabolism